One subsystem of SGB_010 (petemeng/metagenomics-best-practices), a genome-scale metabolic model of an organism or community that the file does not name: 12 reactions and 2 genes.

- H2O + Glucose-1-phosphate -> Phosphate + D-Glucose in the cytosol. D-Glucose-1-phosphate phosphohydrolase (EC 3.1.3.10), encoded by SGB_010__k141_52724_11.
- Glucose-1-phosphate <-> D-glucose-6-phosphate in the cytosol. alpha-D-Glucose 1-phosphate 1,6-phosphomutase (EC 5.4.2.2), encoded by SGB_010__k141_13350_10.
- Ribose 1-phosphate <-> ribose-5-phosphate in the cytosol. D-Ribose 1,5-phosphomutase (EC 5.4.2.2), encoded by SGB_010__k141_13350_10.
- alpha-D-Hexose 1-phosphate <-> alpha-D-Hexose 6-phosphate in the cytosol. alpha-D-Hexose 1-phosphate 1,6-phosphomutase (EC 5.4.2.2), encoded by SGB_010__k141_13350_10.
- H2O + N-Acetyl-D-galactosamine 1-phosphate -> Phosphate + H+ + N-Acetyl-D-chondrosamine in the cytosol. N-acetyl-D-galactosamine 1-phosphatase (periplasm) (EC 3.1.3.10), encoded by SGB_010__k141_52724_11.
- H2O + N-Acetyl-D-glucosamine1-phosphate -> Phosphate + N-Acetyl-D-glucosamine in the cytosol. N-acetyl-D-glucosamine 1-phosphatase (periplasm) (EC 3.1.3.10), encoded by SGB_010__k141_52724_11.
- H2O + D-Galactose 1-phosphate -> Phosphate + Galactose in the cytosol. D-galactose 1-phosphatase (EC 3.1.3.10), encoded by SGB_010__k141_52724_11.
- Glucose-1-phosphate <-> beta-D-Glucose 6-phosphate in the cytosol. alpha-D-glucose 1,6-phosphomutase (EC 5.4.2.2), encoded by SGB_010__k141_13350_10.
- H2O + Glucose-1-phosphate -> Phosphate + beta-D-Glucose in the cytosol. D-Glucose-1-phosphate phosphohydrolase (EC 3.1.3.10), encoded by SGB_010__k141_52724_11.
- H2O + Glucose-1-phosphate -> Phosphate + ALPHA-D-GLUCOSE in the cytosol. alpha-D-glucose-1-phosphate phosphohydrolase (EC 3.1.3.10), encoded by SGB_010__k141_52724_11.
- Ribose 1-phosphate <-> alpha-D-Ribose 5-phosphate in the cytosol. D-Ribose 1,5-phosphomutase (EC 5.4.2.2), encoded by SGB_010__k141_13350_10.
- H2O + Glucose-1-phosphate -> Phosphate + (2R,3S,4R,5R)-2,3,4,5,6-pentahydroxyhexanal in the cytosol. alpha-D-glucose-1-phosphate phosphohydrolase (EC 3.1.3.10), encoded by SGB_010__k141_52724_11.

Subsystem: glucose and glucose-1-phosphate degradation